Mergem of iABA974 (mergem v1.1.0) (AzizBenA/iABA974_SoF1_GEM): Transport, Vacuolar
Organism: an organism or community that the file does not name
1 reaction.
The model file names no subsystems; reactions are grouped by the subsystem or pathway that their identifiers have in BiGG, VMH, KEGG or MetaCyc, so a group may be only a fragment of its pathway.

Boundary reactions, extracellular space, enters the system: CO2.